Vitamin B6 metabolism in Ligilactobacillus salivarius
Subsystem of Lactobacillus salivarius strain SGL 03 (Tjmoutinho/Lactobacillus), a genome-scale metabolic model of Ligilactobacillus salivarius. It holds 7 reactions and 5 genes.
The model file names no subsystems; reactions are grouped by the subsystem or pathway that their identifiers have in BiGG, VMH, KEGG or MetaCyc, so a group may be only a fragment of its pathway.

- H2O + NAD + D-Erythrose4-phosphate -> NADH + 2 H+ + 4-Phosphoerythronate in the cytosol. D-erythrose 4-phosphate:NAD+ oxidoreductase (EC 1.2.1.72), encoded by 1624__SBML_DOTrSBML_DOT__peg_._738.
- ATP + Pyridoxal <-> ADP + Pyridoxal phosphate + H+ in the cytosol. ATP:pyridoxal 5'-phosphotransferase (EC 2.7.1.35), encoded by 1624__SBML_DOTrSBML_DOT__peg_._516 or 1624__SBML_DOTrSBML_DOT__peg_._357.
- H2O + 4-(Phosphonooxy)-threonine -> Phosphate + 4-Hydroxy-L-threonine in the cytosol. O-Phospho-4-hydroxy-L-threonine phospho-lyase (adding water) (EC 4.2.3.1), encoded by 1624__SBML_DOTrSBML_DOT__peg_._360.
- ATP + Pyridoxol <-> ADP + H+ + Pyridoxine phosphate in the cytosol. ATP:pyridoxine 5'-phosphotransferase (EC 2.7.1.-, 2.7.1.35), encoded by 1624__SBML_DOTrSBML_DOT__peg_._516 or 1624__SBML_DOTrSBML_DOT__peg_._357.
- ATP + PM <-> ADP + H+ + Pyridoxamine phosphate in the cytosol. ATP:pyridoxal 5'-phosphotransferase (EC 2.7.1.35), encoded by 1624__SBML_DOTrSBML_DOT__peg_._516 or 1624__SBML_DOTrSBML_DOT__peg_._357.
- 2-Oxoglutarate + 4-(Phosphonooxy)-threonine <-> L-Glutamate + 2-Oxo-3-hydroxy-4-phosphobutanoate in the cytosol. O-Phospho-4-hydroxy-L-threonine:2-oxoglutarate aminotransferase (EC 2.6.1.52), encoded by 1624__SBML_DOTrSBML_DOT__peg_._1687.
- L-Glutamine + Glyceraldehyde3-phosphate + D-Ribulose5-phosphate -> 3 H2O + Phosphate + Pyridoxal phosphate + L-Glutamate + H+ in the cytosol. Pyridoxal 5-phosphate synthase, no gene assigned.